Gut microbiome atlas model msp_1404: Purine metabolism
Organism: Prevotella bivia (metagenomic species pangenome msp_1404)
56 reactions.
The model file names no subsystems; reactions are grouped by the subsystem or pathway that their identifiers have in BiGG, VMH, KEGG or MetaCyc, so a group may be only a fragment of its pathway.

1. ATP phosphohydrolase (protein-secreting), EC 3.6.1.3, 3.6.1.5, 3.6.1.8, 3.6.1.15, 3.6.3.1, 3.6.3.2, 3.6.3.3, 3.6.3.4, 3.6.3.5, 3.6.3.6, 3.6.3.7, 3.6.3.8, 3.6.3.9, 3.6.3.10, 3.6.3.11, 3.6.3.12, 3.6.3.14, 3.6.3.15, 3.6.3.16, 3.6.3.17, 3.6.3.18, 3.6.3.19, 3.6.3.20, 3.6.3.21, 3.6.3.22, 3.6.3.23, 3.6.3.24, 3.6.3.25, 3.6.3.26, 3.6.3.27, 3.6.3.28, 3.6.3.29, 3.6.3.30, 3.6.3.31, 3.6.3.32, 3.6.3.33, 3.6.3.34, 3.6.3.35, 3.6.3.36, 3.6.3.37, 3.6.3.38, 3.6.3.39, 3.6.3.40, 3.6.3.41, 3.6.3.42, 3.6.3.43, 3.6.3.44, 3.6.3.46, 3.6.3.47, 3.6.3.48, 3.6.3.49, 3.6.3.50, 3.6.3.51, 3.6.3.52, 3.6.3.53, 3.6.4.1, 3.6.4.2, 3.6.4.3, 3.6.4.4, 3.6.4.5, 3.6.4.6, 3.6.4.7, 3.6.4.8, 3.6.4.9, 3.6.4.10, 3.6.4.11, 3.6.1.-
   H2O + ATP -> ADP + Phosphate + H+  (cytosol)

2. ATP pyrophosphate-lyase (cyclizing), EC 4.6.1.1
   ATP -> PPi + cAMP  (cytosol)

3. ATP:AMP phosphotransferase, EC 2.7.4.3
   ATP + AMP <-> 2 ADP  (cytosol)

4. Adenosine 5'-monophosphate phosphohydrolase, EC 3.1.3.5, 3.1.3.5
   H2O + AMP -> Phosphate + H+ + Adenosine  (cytosol)

5. Adenosine:orthophosphate ribosyltransferase, EC 2.4.2.1
   Phosphate + H+ + Adenosine <-> Adenine + Ribose 1-phosphate  (cytosol)

6. AMP:pyrophosphate phosphoribosyltransferase, EC 2.4.2.7, 2.4.2.8
   PRPP + Adenine -> PPi + AMP  (cytosol)

7. Deoxyadenosine:orthophosphate ribosyltransferase, EC 2.4.2.1, 2.4.2.4
   Phosphate + H+ + Deoxyadenosine <-> Adenine + deoxyribose-1-phosphate  (cytosol)

8. Deoxyguanosine:orthophosphate ribosyltransferase, EC 2.4.2.1, 2.4.2.4
   Phosphate + H+ + Deoxyguanosine <-> Guanine + deoxyribose-1-phosphate  (cytosol)

9. GMP:pyrophosphate phosphoribosyltransferase, EC 2.4.2.7, 2.4.2.8, 2.4.2.22
   PRPP + Guanine -> PPi + GMP  (cytosol)

10. ATP:(d)GMP phosphotransferase, EC 2.7.4.8
   ATP + GMP <-> ADP + GDP  (cytosol)

11. Guanosine 5'-monophosphate phosphohydrolase, EC 3.1.3.5, 3.1.3.5
   H2O + GMP -> Phosphate + H+ + Guanosine  (cytosol)

12. guanosine:orthophosphate ribosyltransferase, EC 2.4.2.1, 2.4.2.15
   Phosphate + H+ + Guanosine <-> Guanine + Ribose 1-phosphate  (cytosol)

13. inosine:orthophosphate ribosyltransferase, EC 2.4.2.1, 2.4.2.15
   Phosphate + H+ + Inosine <-> HYXN + Ribose 1-phosphate  (cytosol)

14. Deoxyinosine:orthophosphate ribosyltransferase, EC 2.4.2.1, 2.4.2.4
   Phosphate + H+ + Deoxyinosine <-> HYXN + deoxyribose-1-phosphate  (cytosol)

15. Xanthosine:orthophosphate ribosyltransferase, EC 2.4.2.1
   Phosphate + H+ + Xanthosine <-> XAN + Ribose 1-phosphate  (cytosol)

16. Xanthosine-5'-phosphate:ammonia ligase (AMP-forming), EC 6.3.4.1, 6.3.5.2
   ATP + NH3 + XMP <-> PPi + AMP + H+ + GMP  (cytosol)

17. ATP:nucleoside-diphosphate phosphatransferase, EC 2.7.4.6
   ATP + GDP <-> ADP + GTP  (cytosol)

18. ATP:nucleoside-diphosphate phosphatransferase, EC 2.7.4.6
   ATP + NDP <-> ADP + NTP  (cytosol)

19. Guanosine 5'-triphosphate pyrophosphohydrolase, EC 3.6.1.8, 3.6.1.19
   H2O + GTP -> PPi + GMP  (cytosol)

20. ATP:GTP 3'-pyrophosphotransferase, EC 2.7.6.5
   ATP + GTP -> AMP + Guanosine 5'-triphosphate,3'-diphosphate  (cytosol)

21. Guanosine 3'-diphosphate 5'-triphosphate 5'-phosphohydrolase, EC 3.6.1.11, 3.6.1.40
   H2O + Guanosine 5'-triphosphate,3'-diphosphate -> Phosphate + H+ + Guanosine 3',5'-bis(diphosphate)  (cytosol)

22. GTP:pyruvate O2-phosphotransferase, EC 2.7.1.40
   GDP + Phosphoenolpyruvate -> Pyruvate + GTP  (cytosol)

23. GTP pyrophosphate-lyase (cyclizing), EC 4.6.1.1, 4.6.1.2
   GTP -> PPi + cGMP  (cytosol)

24. ATP:nucleoside-diphosphate phosphatransferase, EC 2.7.4.6
   ATP + IDP <-> ADP + ITP  (cytosol)

25. Inosine 5'-triphosphate pyrophosphohydrolase, EC 3.6.1.8, 3.6.1.19
   H2O + ITP -> PPi + IMP  (cytosol)

26. Inosine 5'-monophosphate phosphohydrolase, EC 3.1.3.5, 3.1.3.5
   H2O + IMP -> Phosphate + H+ + Inosine  (cytosol)

27. IMP 1,2-hydrolase (decyclizing), EC 3.5.4.10
   H2O + IMP <-> FAICAR  (cytosol)

28. IMP:NAD+ oxidoreductase, EC 1.1.1.205
   H2O + NAD + IMP <-> NADH + H+ + XMP  (cytosol)

29. Xanthosine-5'-phosphate:L-glutamine amido-ligase (AMP-forming), EC 6.3.5.2
   H2O + ATP + L-Glutamine + XMP -> PPi + AMP + L-Glutamate + H+ + GMP  (cytosol)

30. Xanthosine 5'-phosphate phosphohydrolase, EC 3.1.3.5, 3.1.3.5
   H2O + XMP -> Phosphate + H+ + Xanthosine  (cytosol)

31. IMP:L-aspartate ligase (GDP-forming), EC 6.3.4.4
   GTP + L-Aspartate + IMP <-> Phosphate + GDP + 2 H+ + Adenylosuccinate  (cytosol)

32. N6-(1,2-Dicarboxyethyl)AMP AMP-lyase, EC 4.3.2.2
   Adenylosuccinate <-> AMP + Fumarate  (cytosol)

33. 1-(5'-Phosphoribosyl)-5-amino-4-(N-succinocarboxamide)-imidazole, EC 4.3.2.2
   SAICAR <-> Fumarate + AICAR  (cytosol)

34. 10-Formyltetrahydrofolate:5'-phosphoribosyl-5-amino-4-, EC 2.1.2.3
   10-Formyltetrahydrofolate + AICAR -> Tetrahydrofolate + FAICAR  (cytosol)

35. ADPribose ribophosphohydrolase, EC 3.6.1.13
   H2O + ADPribose -> AMP + ribose-5-phosphate  (cytosol)

36. 5-Phosphoribosylamine:pyrophosphate phosphoribosyltransferase, EC 2.4.2.14
   H2O + L-Glutamine + PRPP -> PPi + L-Glutamate + 5-Phosphoribosylamine  (cytosol)

37. 5-Phospho-D-ribosylamine:glycine ligase (ADP-forming), EC 6.3.4.13
   ATP + Glycine + 5-Phosphoribosylamine -> ADP + Phosphate + H+ + GAR  (cytosol)

38. 10-Formyltetrahydrofolate:5'-phosphoribosylglycinamide, EC 2.1.2.2
   10-Formyltetrahydrofolate + GAR -> H+ + Tetrahydrofolate + N-Formyl-GAR  (cytosol)

39. 5'-Phosphoribosylformylglycinamide:L-glutamine amido-ligase, EC 6.3.5.3
   H2O + ATP + L-Glutamine + N-Formyl-GAR -> ADP + Phosphate + L-Glutamate + H+ + 5'-Phosphoribosylformylglycinamidine  (cytosol)

40. 2-(Formamido)-N1-(5-phosphoribosyl)acetamidine cyclo-ligase, EC 6.3.3.1
   ATP + 5'-Phosphoribosylformylglycinamidine <-> ADP + Phosphate + H+ + AIR  (cytosol)

41. XTP pyrophosphohydrolase, EC 3.6.1.19
   H2O + XTP -> PPi + XMP  (cytosol)

42. ATP:nucleoside-diphosphate phosphatransferase, EC 2.7.4.6
   ATP + dIDP <-> ADP + dITP  (cytosol)

43. 2'-Deoxyinosine-5'-triphosphate pyrophosphohydrolase, EC 3.6.1.19
   H2O + dITP -> PPi + dIMP  (cytosol)

44. 2',3'-Cyclic AMP 3'-nucleotidohydrolase, EC 3.1.4.16
   H2O + 2',3'-Cyclic AMP -> 3'-AMP  (cytosol)

45. 3'-Adenosine monophosphate phosphohydrolase, EC 3.1.3.6
   H2O + 3'-AMP -> Phosphate + H+ + Adenosine  (cytosol)

46. 1-(5'-Phosphoribosyl)-5-amino-4-imidazolecarboxamide:pyrophosphate, EC 2.4.2.7
   PRPP + 5-Amino-4-imidazolecarboxyamide -> PPi + AICAR  (cytosol)

47. 1-(5-Phosphoribosyl)-5-amino-4-carboxyimidazole:L-aspartate ligase, EC 6.3.2.6
   ATP + L-Aspartate + 5'-Phosphoribosyl-4-carboxy-5-aminoimidazole -> ADP + Phosphate + 2 H+ + SAICAR  (cytosol)

48. 2',3'-Cyclic GMP 3'-nucleotidohydrolase, EC 3.1.4.16
   H2O + 2',3'-Cyclic GMP -> Gp  (cytosol)

49. Guanosine 3'-phosphate phosphohydrolase, EC 3.1.3.6
   H2O + Gp -> Phosphate + H+ + Guanosine  (cytosol)

50. Ribonucleotide reductase: GDP, EC 1.17.4.1
   GDP + trdrd -> H2O + dGDP + trdox  (cytosol)

51. ATP:nucleoside-diphosphate phosphatransferase, EC 2.7.4.6
   ATP + dGDP <-> ADP + dGTP  (cytosol)

52. 2'-Deoxyguanosine 5'-triphosphate pyrophosphohydrolase, EC 3.6.1.19
   H2O + dGTP -> PPi + dGMP  (cytosol)

53. 2'-Deoxyguanosine 5'-monophosphate phosphohydrolase, EC 3.1.3.5, 3.1.3.5
   H2O + dGMP -> Phosphate + H+ + Deoxyguanosine  (cytosol)

54. dGTP triphosphohydrolase, EC 3.1.5.1
   H+ + Deoxyguanosine + Triphosphate -> H2O + dGTP  (cytosol)

55. dATP:pyruvate O2-phosphotransferase, EC 2.7.1.40
   Phosphoenolpyruvate + dGDP -> Pyruvate + dGTP  (cytosol)

56. Ribonucleotide reductase: GTP, EC 1.17.4.2
   GTP + trdrd -> H2O + dGTP + trdox  (cytosol)